1118054.3 (emmamglass/ProbioticsAndWomensHealth): Ubiquinone and other terpenoid-quinone biosynthesis
Organism: Brevibacillus massiliensis
21 reactions and 38 genes.
The model file names no subsystems; reactions are grouped by the subsystem or pathway that their identifiers have in BiGG, VMH, KEGG or MetaCyc, so a group may be only a fragment of its pathway.
Gene identifiers with a prefix, such as bagr:BA6348_16700, appear to be sequence matches in KEGG and can belong to other species.

- 2-Oxoglutarate + L-Tyrosine ⇌ L-Glutamate + p-hydroxyphenylpyruvate in the cytosol. Tyrosine Transaminase (EC 2.6.1.1, 2.6.1.5, 2.6.1.57), encoded by bagr:BA6348_16700 or pdx:Psed_6012 or mdv:C5Q96_00430 or dor:Desor_4961 or tphg:FUT81_09625 or cphy:B5808_18580.
- O2 + p-hydroxyphenylpyruvate → CO2 + Homogentisate in the cytosol. 4-Hydroxyphenylpyruvate-Dioxygenase-Rxn.E (EC 1.13.11.27), encoded by yan:AYJ57_19770 or bagr:BA6348_09370.
- 4-Hydroxybenzoyl-CoA + H2O → 4-Hydroxybenzoate + CoA + H+ in the cytosol. 4-Hydroxybenzoyl-CoA hydrolase (EC 3.1.2.23), encoded by pbut:DTO10_22335 or mara:D0851_03430 or plg:NCTC10937_01537 or sphi:TS85_01650.
- Farnesylfarnesylgeraniol + 4-Hydroxybenzoate → 3-Octaprenyl-4-hydroxybenzoate + PPi + H+ in the cytosol. All-Trans-Octaprenyl-Diphosphate:4-Hydroxybenzoate 3-Octaprenyltransferase (EC 2.5.1.-, 2.5.1.39), encoded by bfm:BP422_07535.
- Polyprenyl diphosphate + 4-Hydroxybenzoate ⇌ PPi + H+ + 4-Hydroxy-3-polyprenylbenzoate in the cytosol. Polyisopentenylpyrolinate:4-hydroxybenzoate nonaprenyltransferase (EC 2.5.1.-, 2.5.1.39), encoded by bfm:BP422_07535.
- 2-Polyprenylphenol + CO2 ⇌ 4-Hydroxy-3-polyprenylbenzoate + H+ in the cytosol. 4-hydroxy-3-polyprenylbenzoate carboxy-lyase (EC 4.1.1.-), encoded by bagr:BA6348_16770.
- 2-Polyprenyl-6-methoxy-1,4-benzoquinone + S-Adenosyl-L-methionine ⇌ 2-Polyprenyl-3-methyl-6-methoxy-1,4-benzoquinone + S-Adenosyl-homocysteine + H+ in the cytosol. R08774 (EC 2.1.1.201), encoded by sng:SNE_A15350 or mlv:CVS47_02581 or scw:TU94_03795 or bfm:BP422_07530 or barc:AOA65_2120 or mev:Metev_0759 or haln:B4589_010760.
- 2dmmq7 + S-Adenosyl-L-methionine ⇌ S-Adenosyl-homocysteine + H+ + mql7 in the cytosol. S-Adenosyl-L-Methione:Demethylmenaquinone Methyltransferase (EC 2.1.1.163), encoded by sng:SNE_A15350 or mlv:CVS47_02581 or scw:TU94_03795 or bfm:BP422_07530 or barc:AOA65_2120 or mev:Metev_0759 or haln:B4589_010760.
- Demethylmenaquinol + S-Adenosyl-L-methionine ⇌ S-Adenosyl-homocysteine + H+ + Menaquinol in the cytosol. S-adenosyl-L-methione:demethylmenaquinol methyltransferase (EC 2.1.1.163), encoded by sng:SNE_A15350 or mlv:CVS47_02581 or scw:TU94_03795 or bfm:BP422_07530 or barc:AOA65_2120 or mev:Metev_0759 or haln:B4589_010760.
- 2-Octaprenyl-3-methyl-5-hydroxy-6-methoxy-1,4-benzoquinone + S-Adenosyl-L-methionine ⇌ Ubiquinone-8 + S-Adenosyl-homocysteine + 3 H+ in the cytosol. R05614 (EC 2.1.1.64), encoded by lrs:PX52LOC_04221 or span:AWL63_07680 or nar:Saro_2888 or samb:SAM23877_6679.
- 2-Octaprenyl-6-hydroxyphenol + S-Adenosyl-L-methionine ⇌ 2-Octaprenyl-6-methoxyphenol + S-Adenosyl-homocysteine + H+ in the cytosol. S-Adenosyl-L-Methionine:3-(All-Trans-Octaprenyl)Benzene-1,2-Diol 2-O-Methyltransferase (EC 2.1.1.222), encoded by lrs:PX52LOC_04221 or span:AWL63_07680 or nar:Saro_2888 or samb:SAM23877_6679.
- 3-Polyprenylcatechol + S-Adenosyl-L-methionine ⇌ 2-Polyprenyl-6-methoxyphenol + S-Adenosyl-homocysteine + H+ in the cytosol. S-Adenosyl-L-Methionine:3-Polyprenylcatechol 1-O-Methyltransferase; (EC 2.1.1.-, 2.1.1.222), encoded by lrs:PX52LOC_04221 or span:AWL63_07680 or nar:Saro_2888 or samb:SAM23877_6679.
- 2-Polyprenyl-3-methyl-5-hydroxy-6-methoxy-1,4-benzoquinone + S-Adenosyl-L-methionine ⇌ S-Adenosyl-homocysteine + Q in the cytosol. R08781 (EC 2.1.1.114, 2.1.1.64), encoded by lrs:PX52LOC_04221 or span:AWL63_07680 or nar:Saro_2888 or samb:SAM23877_6679.
- mql7 + NADH + H+ ⇌ Menaquinol + NAD in the cytosol. Nadh:Menaquinone Oxidoreductase (EC 1.6.5.2), encoded by coh:EAV92_21005 or and:GRQ40_03300 or pact:CA264_10595 or skl:C7J89_00915 or pleo:OHA_1_02808.
- 2-Octaprenyl-6-methoxy-1,4-benzoquinone + S-Adenosyl-L-methionine → 2-Octaprenyl-3-methyl-6-methoxy-1,4-benzoquinone + S-Adenosyl-homocysteine + H+ in the cytosol. rxn03397_c (EC 2.1.1.201), encoded by sng:SNE_A15350 or mlv:CVS47_02581 or scw:TU94_03795 or bfm:BP422_07530 or barc:AOA65_2120 or mev:Metev_0759 or haln:B4589_010760.
- Demethylphylloquinone + S-Adenosyl-L-methionine → Vitamin K1 + S-Adenosyl-homocysteine + H+ in the cytosol. rxn04674 (EC 2.1.1.163), encoded by sng:SNE_A15350 or mlv:CVS47_02581 or scw:TU94_03795 or bfm:BP422_07530 or barc:AOA65_2120 or mev:Metev_0759 or haln:B4589_010760.
- SHCHC → Succinylbenzoate + H2O in the cytosol. (1R,6R)-6-hydroxy-2-succinylcyclohexa-2,4-diene-1-carboxylate hydrolyase (2-succinylbenzoate-forming) (EC 4.2.1.113), encoded by pasa:BAOM_1853 or anx:ACH33_18050.
- Succinylbenzoate + ATP + CoA → Succinylbenzoyl-CoA + PPi + AMP + H+ in the cytosol. O-Succinylbenzoate:CoA ligase (AMP-forming) (EC 6.2.1.26), encoded by keb:GXN75_05435.
- H+ + Succinylbenzoyl-CoA ⇌ 1,4-Dihydroxy-2-naphthoyl-CoA + H2O in the cytosol. Naphthoate Synthase (EC 4.1.3.36), encoded by bts:Btus_1276.
- Futalosine + H2O ⇌ Dehypoxanthine futalosine + HYXN in the cytosol. futalosine ribohydrolase (EC 3.2.2.26), encoded by anx:ACH33_15920.
- Dehypoxanthine futalosine → Cyclic de-hypoxanthine futalosine + 2 H+ in the cytosol. R08588 (EC 1.21.-.-), encoded by tts:Ththe16_1102 or dca:Desca_1584 or bagr:BA6348_20905.